Lipopolysaccharide Biosynthesis / Recycling in an organism or community that the file does not name
Subsystem of E. coli iJR904 (bioasp/meneco-pp), a genome-scale metabolic model of an organism or community that the file does not name. It holds 42 reactions.
The model file names no subsystems; reactions are grouped by the subsystem or pathway that their identifiers have in BiGG, VMH, KEGG or MetaCyc, so a group may be only a fragment of its pathway.

1. Core oligosaccharide lipid A transport via vector (periplasm to extracellular)
   Core oligosaccharide lipid A [periplasm] → Core oligosaccharide lipid A [extraorganism]

2. Enterobacterial common antigen (x4) O-antigen ligase (periplasm)
   Core oligosaccharide lipid A + (enterobacterial common antigen)x4 undecaprenyl-diphosphate → (enterobacterial common antigen)x4 core oligosaccharide lipid A + Undecaprenyl diphosphate + H+  (periplasm)

3. Enterobacterial common antigen (x4) core oligosaccharide lipid A transport (periplasm to extracellular)
   (enterobacterial common antigen)x4 core oligosaccharide lipid A [periplasm] → (enterobacterial common antigen)x4 core oligosaccharide lipid A [extraorganism]

4. Enterobacterial common antigen polymerase (periplasm)
   (enterobacterial common antigen)x2 undecaprenyl-diphosphate + Undecaprenyl-diphospho N-acetylglucosamine-N-acetylmannosaminuronate-N-acetamido-4,6-dideoxy-D-galactose → (enterobacterial common antigen)x3 undecaprenyl-diphosphate + Undecaprenyl diphosphate + H+  (periplasm)

5. Phosphoethanolamine lipid A transport via vector (periplasm to extracellular)
   Phosphoethanolamine KDO(2)-lipid (A) [periplasm] → Phosphoethanolamine KDO(2)-lipid (A) [extraorganism]

6. Galactosyltransferase I (LPS core synthesis)
   Glucosyl-inner core oligosaccharide lipid A + UDPglucose → H+ + Galactosyl-glucosyl-inner core oligosaccharide lipid A + UDP C9H11N2O12P2  (cytosol)

7. Glucosyltransferase II (LPS core synthesis)
   Galactosyl-glucosyl-inner core oligosaccharide lipid A + UDPglucose → H+ + Glucosyl-galactosyl-glucosyl-inner core oligosaccharide lipid A + UDP C9H11N2O12P2  (cytosol)

8. Glucosyltransferase III (LPS core synthesis)
   Glucosyl-galactosyl-glucosyl-inner core oligosaccharide lipid A + UDPglucose → H+ + Glucosyl-glucosyl-galactosyl-glucosyl-inner core oligosaccharide lipid A + UDP C9H11N2O12P2  (cytosol)

9. D-glycero-D-manno-heptose 1,7-bisphosphate phosphatase
   D-Glycero-D-manno-heptose 1,7-bisphosphate + H2O → D-Glycero-D-manno-heptose 1-phosphate + Phosphate  (cytosol)

10. Heptosyltransferase II (LPS core synthesis), EC 2
   adphep-LD + Heptosyl-kdo2-lipidA → ADP C10H12N5O10P2 + H+ + Heptosyl-heptosyl-kdo2-lipidA  (cytosol)

11. Heptosyltransferase III (LPS core synthesis)
   adphep-LD + Phospho-heptosyl-heptosyl-kdo2-lipidA → ADP C10H12N5O10P2 + H+ + Heptosyl-phospho-heptosyl-heptosyl-kdo2-lipidA  (cytosol)

12. 3-deoxy-manno-octulosonate-8-phosphatase, EC 3.1.3.45
   H2O + 3-Deoxy-D-manno-octulosonate 8-phosphate → Phosphate + 3-Deoxy-D-manno-2-octulosonate  (cytosol)

13. 3-deoxy-D-manno-octulosonic acid transferase III (LPS core biosynthesis)
   CMP-3-deoxy-D-manno-octulosonate + Phospho-heptosyl-phospho-heptosyl-heptosyl-kdo2-lipidA → H+ + Kdo-phospho-heptosyl-phospho-heptosyl-heptosyl-kdo2-lipidA + CMP C9H12N3O8P  (cytosol)

14. Rhamnosyltransferase I (LPS core biosynthesis)
   DTDP-L-rhamnose + Kdo-phospho-heptosyl-phospho-heptosyl-heptosyl-kdo2-lipidA → H+ + Inner core oligosaccharide lipid A (E coli) + DTDP C10H13N2O11P2  (cytosol)

15. Rhamanosyl-N-acetylglucosamyl-undecaprenyl diphosphate O-acetyltransferase (LPS O16 antigen biosynthesis)
   Acetyl-CoA + Rhamanosyl-N-acetylglucosamyl-undecaprenyl diphosphate → O-acetyl-rhamanosyl-N-acetylglucosamyl-undecaprenyl diphosphate + CoA  (cytosol)

16. Glucosyltransferase I (LPS O16 antigen biosynthesis)
   O-acetyl-rhamanosyl-N-acetylglucosamyl-undecaprenyl diphosphate + UDPglucose → H+ + Glucosyl-O-acetyl-rhamanosyl-N-acetylglucosamyl-undecaprenyl diphosphate + UDP C9H11N2O12P2  (cytosol)

17. Galactofuranosyltransferase (LPS O16 antigen biosynthesis)
   Glucosyl-O-acetyl-rhamanosyl-N-acetylglucosamyl-undecaprenyl diphosphate + UDP-D-galacto-1,4-furanose → H+ + Galactofuranosyl-glucosyl-O-acetyl-rhamanosyl-N-acetylglucosamyl-undecaprenyl diphosphate + UDP C9H11N2O12P2  (cytosol)

18. Glucosyltransferase II (LPS O16 antigen biosynthesis)
   Galactofuranosyl-glucosyl-O-acetyl-rhamanosyl-N-acetylglucosamyl-undecaprenyl diphosphate + UDPglucose → H+ + O16 antigen undecaprenyl diphosphate + UDP C9H11N2O12P2  (cytosol)

19. O16 antigen (flippase, cytoplasm to periplasm)
   O16 antigen undecaprenyl diphosphate [cytosol] → O16 antigen undecaprenyl diphosphate [periplasm]

20. O16 antigen polymerase (periplasm)
   2 O16 antigen undecaprenyl diphosphate → (O16 antigen)x2 undecaprenyl diphosphate + Undecaprenyl diphosphate + H+  (periplasm)

21. O16 antigen polymerase (periplasm)
   (O16 antigen)x2 undecaprenyl diphosphate + O16 antigen undecaprenyl diphosphate → (O16 antigen)x3 undecaprenyl diphosphate + Undecaprenyl diphosphate + H+  (periplasm)

22. Sedoheptulose 7-phosphate isomerase, EC 5.3.1.28
   Sedoheptulose 7-phosphate → D-Glycero-D-manno-heptose 7-phosphate  (cytosol)

23. UDP-4''-ketopentose:UDP-4-amino-4-deoxy-L-arabinose aminotransferase, EC 2.6.1.87
   glu-L + UDP-4-keto-pyranose ⇌ Uridine 5''-diphospho-{beta}-4-deoxy-4-amino-L-arabinose + 2-Oxoglutarate  (cytosol)

24. UDP-L-Ara4N formyltransferase, EC 2.1.2.13
   10-Formyltetrahydrofolate + Uridine 5''-diphospho-{beta}-4-deoxy-4-amino-L-arabinose → H+ + Uridine 5''-diphospho-{beta}-4-deoxy-4-formamido-L-arabinose + 5,6,7,8-Tetrahydrofolate  (cytosol)

25. Undecaprenyl phosphate-L-Ara4FN transferase
   Undecaprenyl phosphate + Uridine 5''-diphospho-{beta}-4-deoxy-4-formamido-L-arabinose → Undecaprenyl phosphate-4-amino-4-formyl-L-arabinose + UDP C9H11N2O12P2  (cytosol)

26. Undecaprenyl phosphate-L-Ara4FN formylase
   H2O + Undecaprenyl phosphate-4-amino-4-formyl-L-arabinose → Undecaprenyl phosphate-4-amino-4-deoxy-L-arabinose + Formate  (cytosol)

27. Transport (cytoplasm to periplasm)
   Undecaprenyl phosphate-4-amino-4-deoxy-L-arabinose [cytosol] → Undecaprenyl phosphate-4-amino-4-deoxy-L-arabinose [periplasm]

28. LA4NTpp
   Core oligosaccharide lipid A + Undecaprenyl phosphate-4-amino-4-deoxy-L-arabinose → 4-Amino-4-deoxy-L-arabinose modified core oligosaccharide lipid A + Undecaprenyl phosphate  (periplasm)

29. Undecaprenyl phosphate transport (cytoplasm to periplasm)
   Undecaprenyl phosphate [periplasm] → Undecaprenyl phosphate [cytosol]

30. UDP-3-O-acetylglucosamine deacetylase, EC 3.5.1.108
   H2O + UDP-3-O-(3-hydroxytetradecanoyl)-N-acetylglucosamine → Acetate + UDP-3-O-(3-hydroxytetradecanoyl)-D-glucosamine  (cytosol)

31. UDP-3-O-(3-hydroxymyristoyl)glucosamine acyltransferase, EC 2.3.1.191
   (R)-3-Hydroxytetradecanoyl-[acyl-carrier protein] + UDP-3-O-(3-hydroxytetradecanoyl)-D-glucosamine → H+ + UDP-2,3-bis(3-hydroxytetradecanoyl)glucosamine + ACP  (cytosol)

32. Lipid A disaccaride synthase, EC 2.4.1.182
   2,3-Bis(3-hydroxytetradecanoyl)-beta-D-glucosaminyl 1-phosphate + UDP-2,3-bis(3-hydroxytetradecanoyl)glucosamine → H+ + Lipid A Disaccharide + UDP C9H11N2O12P2  (cytosol)

33. Tetraacyldisaccharide 4'kinase, EC 2.7.1.130
   ATP C10H12N5O13P3 + Lipid A Disaccharide → ADP C10H12N5O10P2 + 2,3,2'3'-Tetrakis(beta-hydroxymyristoyl)-D-glucosaminyl-1,6-beta-D-glucosamine 1,4'-bisphosphate + H+  (cytosol)

34. 3-deoxy-D-manno-octulosonic acid transferase, EC 2.4.99.12
   CMP-3-deoxy-D-manno-octulosonate + 2,3,2'3'-Tetrakis(beta-hydroxymyristoyl)-D-glucosaminyl-1,6-beta-D-glucosamine 1,4'-bisphosphate → H+ + KDO-lipid IV(A) + CMP C9H12N3O8P  (cytosol)

35. 3-deoxy-D-manno-octulosonic acid transferase, EC 2.4.99.13
   CMP-3-deoxy-D-manno-octulosonate + KDO-lipid IV(A) → H+ + KDO(2)-lipid IV(A) + CMP C9H12N3O8P  (cytosol)

36. Endotoxin Synthesis (lauroyl transferase), EC 2.3.1.241
   Dodecanoyl-ACP (n-C12:0ACP) + KDO(2)-lipid IV(A) → ACP + KDO(2)-lipid IV(A) with laurate  (cytosol)

37. Endotoxin Synthesis (myristoyl transferase), EC 2.3.1.243
   KDO(2)-lipid IV(A) with laurate + Myristoyl-ACP (n-C14:0ACP) → KDO(2)-lipid (A) + ACP  (cytosol)

38. Lipid A transport via ABC system (periplasm)
   ATP C10H12N5O13P3 [cytosol] + H2O [cytosol] + KDO(2)-lipid (A) [cytosol] → ADP C10H12N5O10P2 [cytosol] + KDO(2)-lipid (A) [periplasm] + H+ [cytosol] + Phosphate [cytosol]

39. Lipid A transport via vector (periplasm to extracellular)
   KDO(2)-lipid (A) [periplasm] → KDO(2)-lipid (A) [extraorganism]

40. Lipid A:hexadecanoate transferase (n-C16:0) (extracellular membrane)
   H+ + Hexadecanoate (n-C16:0) + KDO(2)-lipid (A) → Hepta-acylated KDO(2)-lipid (A) + H2O  (extraorganism)

41. Endotoxin Synthesis (palmitoleoyl ACP)
   Cis-hexadec-9-enoyl-[acyl-carrier protein] (n-C16:1) + KDO(2)-lipid IV(A) → ACP + KDO(2)-lipid IV(A) with palmitoleoyl  (cytosol)

42. Endotoxin Synthesis (myristoyl transferase)
   KDO(2)-lipid IV(A) with palmitoleoyl + Myristoyl-ACP (n-C14:0ACP) → Cold adapted KDO(2)-lipid (A) + ACP  (cytosol)